Reactions with no subsystem in Saccharomyces cerevisiae S288C (part 15 of 15)
Subsystem of The Consensus Genome-Scale Metabolic Model of Yeast (SysBioChalmers/MESBcourse), a genome-scale metabolic model of Saccharomyces cerevisiae S288C. It holds 2346 reactions and 872 genes.

2194. 5-Hydroxyindoleacetaldehyde:NAD+ oxidoreductase (r_4301), EC 1.2.1.3
   H2O + NAD + 5-Hydroxyindoleacetaldehyde <-> 2 H+ + NADH + 5-Hydroxyindoleacetate  (cytoplasm)
   Genes: HFD1
   Note: added after new annotation (PR #142) | model.S(601,3662) curated (PR #222)

2195. N4-Acetylaminobutanal:NAD+ oxidoreductase (r_4302), EC 1.2.1.3
   H2O + NAD + N4-Acetylaminobutanal <-> 2 H+ + NADH + 4-Acetamidobutanoate  (cytoplasm)
   Genes: HFD1
   Note: added after new annotation (PR #142)

2196. Fatty aldehyde dehydrogenase HFD1 (EC 1.2.1.3) (r_4303)
   H2O + NAD + trans-3-Chloroallyl aldehyde <-> 2 H+ + NADH + trans-3-Chloroacrylic acid  (cytoplasm)
   Genes: HFD1
   Note: added after new annotation (PR #142) | model.S(942,3664) curated (PR #222) | model.S(947,3664) curated (PR #222)

2197. Fatty aldehyde dehydrogenase HFD1 (EC 1.2.1.3) (r_4304)
   H2O + NAD + cis-3-Chloroallyl aldehyde <-> 2 H+ + NADH + cis-3-Chloroacrylic acid  (cytoplasm)
   Genes: HFD1
   Note: added after new annotation (PR #142) | model.S(942,3665) curated (PR #222) | model.S(947,3665) curated (PR #222)

2198. Chloroacetaldehyde:NAD+ oxidoreductase (r_4305), EC 1.2.1.3
   H2O + NAD + Chloroacetaldehyde <-> 2 H+ + NADH + Chloroacetic acid  (cytoplasm)
   Genes: HFD1
   Note: added after new annotation (PR #142) | model.S(601,3666) curated (PR #222)

2199. Aldehyde:NAD+ oxidoreductase (r_4306), EC 1.2.1.3
   H2O + NAD + Perillyl aldehyde <-> 2 H+ + NADH + Perillic acid  (cytoplasm)
   Genes: HFD1
   Note: added after new annotation (PR #142) | model.S(601,3667) curated (PR #222)

2200. farnesal:NAD+ oxidoreductase (r_4307), EC 1.2.1.3
   H2O + NAD + 2-trans,6-trans-Farnesal <-> 2 H+ + NADH + Farnesoic acid  (cytoplasm)
   Genes: HFD1
   Note: added after new annotation (PR #142) | model.S(601,3668) curated (PR #222)

2201. Putative esterase YMR210W (EC 3.1.1.-) (r_4309)
   H2O + 1-oleoyl-sn-glycerol -> glycerol + H+ + oleate  (cytoplasm)
   Genes: MGL2
   Note: added after new annotation (PR #142)

2202. oleate [cytoplasm] SLIME rxn (r_3978)
   oleate -> 0.281459 fatty acid backbone + 0.282467 C18:1 chain  (cytoplasm)
   Note: pseudo-reaction part of the SLIMEr formalism (PR #112); units in mg/gDWh

2203. Iron sulfur cluster assembly protein 2, mitochondrial (Iron sulfur cluster scaffold protein 2) (r_4325)
   S-sulfanyl-[L-cysteine desulfurase] + [disordered-form [Fe-S] cluster scaffold protein] -> S-sulfanyl-[cysteine desulfurase]-[disordered-form scaffold protein] complex  (mitochondrion)
   Genes: ISU2 or ISU1
   Note: added after new annotation (PR #142)

2204. thiosulfate:cyanide sulfurtranserase (r_4326), EC 2.8.1.1, 2.8.1.-
   hydrogen cyanide + thiosulfate <-> 2 H+ + sulphite + thiocyanate  (mitochondrion)
   Genes: TUM1 or RDL1 or RDL2
   Note: added after new annotation (PR #142) | MetaNetX ID curated (PR #220) | model.S(606,3687) curated (PR #222)

2205. Polyphosphate phosphohydrolase (r_4333), EC 3.6.1.10, 3.6.1.-, 3.6.1.11
   H2O + polyphosphate <-> H+ + 2 phosphate  (cytoplasm)
   Genes: PPX1 or PPN1
   Note: added after new annotation (PR #142)

2206. Glycerol-2-phosphate phosphohydrolase (r_4342), EC 3.1.3.19
   H2O + glycerol 2-phosphate(2-) -> glycerol + phosphate  (cytoplasm)
   Note: added after the Biolog update (PR #149); rhea:13105;glycerol 2-phosphate(2-)_P Source

2207. acid phosphatase / phosphotransferase (r_4344), EC 3.1.3.-
   H2O + O-phospho-L-threonine -> L-threonine + phosphate  (cytoplasm)
   Note: added after the Biolog update (PR #149); rhea:30579;O-phospho-L-threonine_P Source

2208. Guanosine 3'-phosphate phosphohydrolase (r_4347), EC 3.1.3.6
   H2O + 3'-GMP -> guanosine + phosphate  (cytoplasm)
   Note: added after the Biolog update (PR #149); rhea:27862;3'-GMP_P Source

2209. 2-phosphoglycolate phosphohydrolase (r_4350), EC 3.1.3.18
   H2O + 2-phosphoglycolate -> phosphate + glycolate  (cytoplasm)
   Note: added after the Biolog update (PR #149); rhea:14369;2-phosphoglycolate_P Source

2210. alkaline phosphatase (r_4351), EC 3.1.3.-
   H2O + cysteamine S-phosphate -> phosphate + cysteamine  (cytoplasm)
   Note: added after the Biolog update (PR #149); rhea:37251;cysteamine S-phosphate_P Source

2211. Cysteamine:oxygen oxidoreductase (r_4353), EC 1.13.11.19
   oxygen + cysteamine -> H+ + hypotaurine  (cytoplasm)
   Note: added after the Biolog update (PR #149); rhea:14409;cysteamine S-phosphate_P Source

2212. hypotaurine:NAD+ oxidoreductase (r_4354), EC 1.8.1.3
   H2O + NAD + hypotaurine -> H+ + NADH + taurine  (cytoplasm)
   Note: added after the Biolog update (PR #149); rhea:17385;cysteamine S-phosphate_P Source

2213. Uridine 3'-monophosphate phosphohydrolase (r_4359), EC 3.1.3.6
   H2O + 3'-UMP -> phosphate + uridine  (cytoplasm)
   Note: added after the Biolog update (PR #149); rhea:27890;3'-UMP_P Source

2214. dipeptidase (r_4362), EC 3.4.13.18
   H2O + Gly-Met -> L-methionine + L-glycine  (vacuole)
   Note: added after the Biolog update (PR #149); rhea:37323;Gly-Met_N Source

2215. R07420 (r_4363)
   N-phosphocreatine -> phosphate + creatinine  (cytoplasm)
   Note: added after the Biolog update (PR #149); seed:rxn05129;N-phosphocreatine_P Source

2216. acid phosphatase / phosphotransferase (r_4368)
   H2O + O(4)-phospho-L-tyrosine -> L-tyrosine + phosphate  (cytoplasm)
   Note: added after the Biolog update (PR #149); rhea:30863;O(4)-phospho-L-tyrosine_P Source

2217. cyclic phosphodiesterase (r_4372), EC 3.1.4.37
   H2O + 2',3'-cyclic UMP -> H+ + uridine 2'-phosphate  (cytoplasm)
   Note: added after the Biolog update (PR #149); rhea:37239;2',3'-cyclic UMP_P Source

2218. alkaline phosphatase (r_4357), EC 3.1.3.-
   H2O + uridine 2'-phosphate -> phosphate + uridine  (cytoplasm)
   Note: added after the Biolog update (PR #149); rhea:37355;uridine 2'-phosphate_P Source

2219. 3-Sulfino-L-alanine 4-carboxy-lyase (r_4374), EC 3.13.1.-
   H2O + 3-sulfino-L-alanine -> H+ + L-alanine + sulphite  (cytoplasm)
   Note: added after the Biolog update (PR #149); rhea:28278;3-sulfino-L-alanine_S Source | model.S(601,3735) curated (PR #222)

2220. adenosine 3'-phosphate phosphohydrolase (r_4376), EC 3.1.3.6
   H2O + 3'-AMP -> adenosine + phosphate  (cytoplasm)
   Note: added after the Biolog update (PR #149); rhea:27898;3'-AMP_P Source

2221. alpha-glucosidase (r_4378), EC 3.2.1.20
   H2O + 6-O-alpha-D-glucopyranosyl-D-fructofuranose -> D-fructose + D-glucose  (cytoplasm)
   Note: added after the Biolog update (PR #149); sabiork:11700;6-O-alpha-D-glucopyranosyl-D-fructofuranose_C Source

2222. D-Gluconate:NADP+ 5-oxidoreductase (r_4384), EC 1.1.1.-, 1.1.1.69
   H+ + NADPH + 5-dehydro-D-gluconate -> NADP(+) + D-gluconate  (cytoplasm)
   Note: added after the Biolog update (PR #149); rhea:23936;5-dehydro-D-gluconate_C Source

2223. dipeptidase (r_4386), EC 3.4.13.18
   H2O + Ala-Asp -> L-aspartate + L-alanine  (vacuole)
   Note: added after the Biolog update (PR #149); rhea:37267;Ala-Asp_N Source

2224. cyclic phosphodiesterase (r_4388), EC 3.1.4.37
   H2O + 2',3'-cyclic CMP -> H+ + cytidine 2'-phosphate  (cytoplasm)
   Note: added after the Biolog update (PR #149); rhea:41956;cytidine 2'-phosphate_P Source

2225. alkaline phosphatase (r_4370), EC 3.1.3.-
   H2O + cytidine 2'-phosphate -> cytidine + phosphate  (cytoplasm)
   Note: added after the Biolog update (PR #149); rhea:37351;cytidine 2'-phosphate_P Source

2226. ATP:D-tagatose 6-phosphotransferase (r_4393), EC 2.7.1.101
   ATP + D-tagatose -> ADP + H+ + D-tagatofuranose 6-phosphate  (cytoplasm)
   Note: added after the Biolog update (PR #149); seed:rxn02094;D-tagatose_C Source

2227. Maltodextrin glucosidase (maltotriose) (r_4400), EC 3.2.1.20
   H2O + alpha-maltotriose -> D-glucose + maltose  (extracellular)
   Note: added after the Biolog update (PR #149); seed:rxn05746;alpha-maltotriose_C Source

2228. Triphosphate phosphohydrolase (r_4403), EC 3.6.1.25
   H2O + triphosphate -> diphosphate + phosphate  (cytoplasm)
   Genes: PPX1 or PPN1
   Note: added after the Biolog update (PR #149); rhea:14157;triphosphate_P Source

2229. D-O-Phosphoserine phosphohydrolase (r_4407), EC 3.1.3.3
   H2O + O-phosphonatooxy-D-serine(2-) <-> phosphate + D-Serine  (cytoplasm)
   Note: added after the Biolog update (PR #149); rhea:24873;O-phosphonatooxy-D-serine(2-)_P Source

2230. D-serine ammonia-lyase (r_4248), EC 4.3.1.18
   D-Serine -> ammonium + pyruvate  (cytoplasm)
   Genes: DSD1
   Note: added after new annotation (PR #142) | rxnDirection curated (PR #227)

2231. L-alanyl-gamma-L-glutamate peptidase (r_4409), EC 3.4.13.18
   H2O + Ala-Glu -> L-glutamate + L-alanine  (vacuole)
   Note: added after the Biolog update (PR #149); rhea:29335;Ala-Glu_N Source

2232. L-cysteate bisulfite-lyase (deaminating) (r_4411), EC 4.4.1.25
   H2O + L-cysteate -> ammonium + H+ + pyruvate + sulphite  (cytoplasm)
   Note: added after the Biolog update (PR #149); rhea:13441;L-cysteate_S Source | model.S(601,3772) curated (PR #222)

2233. cyclic phosphodiesterase (r_4412), EC 3.1.4.37
   H2O + 2',3'-cyclic GMP -> H+ + guanosine 2'-monophosphate  (cytoplasm)
   Note: added after the Biolog update (PR #149); rhea:37211;guanosine 2'-monophosphate_P Source

2234. alkaline phosphatase (r_4345), EC 3.1.3.-
   H2O + guanosine 2'-monophosphate -> guanosine + phosphate  (cytoplasm)
   Note: added after the Biolog update (PR #149); metacyc:RXN-14512;guanosine 2'-monophosphate_P Source

2235. deoxynucleotide 3'-phosphatase (r_4413), EC 3.1.3.34
   H2O + thymidine 3'-monophosphate -> phosphate + thymidine  (cytoplasm)
   Note: added after the Biolog update (PR #149); rhea:37247;thymidine 3'-monophosphate_P Source

2236. cytosol nonspecific dipeptidase (r_4414), EC 3.4.13.18
   H2O + Ala-Gln -> L-glutamine + L-alanine  (vacuole)
   Note: added after the Biolog update (PR #149); rhea:37275;Ala-Gln_N Source

2237. Cytosol non-specific dipeptidase (r_4415), EC 3.4.13.18
   H2O + Ala-His -> L-histidine + L-alanine  (vacuole)
   Note: added after the Biolog update (PR #149); rhea:37283;Ala-His_N Source

2238. Cytosol non-specific dipeptidase (r_4416), EC 3.4.13.18
   H2O + Ala-Thr -> L-alanine + L-threonine  (vacuole)
   Note: added after the Biolog update (PR #149); rhea:37299;Ala-Thr_N Source

2239. Cytosol non-specific dipeptidase (r_4417), EC 3.4.13.18
   H2O + Gly-Asn -> L-asparagine + L-glycine  (vacuole)
   Note: added after the Biolog update (PR #149); rhea:37307;Gly-Asn_N Source

2240. Cytosol non-specific dipeptidase (r_4418), EC 3.4.13.18
   H2O + Gly-Gln -> L-glutamine + L-glycine  (vacuole)
   Note: added after the Biolog update (PR #149); rhea:37315;Gly-Gln_N Source

2241. glycerol-1-phosphate phosphohydrolase (r_4435)
   H2O + glycerol 1-phosphate -> glycerol + phosphate  (cytoplasm)
   Genes: GPP1 or GPP2
   Note: added after the Biolog update (PR #149); glycerol 1-phosphate_P Source

2242. nucleotide-specific phosphatase (thymidine 5'-monophosphate) (r_4436)
   H2O + thymidine 5'-monophosphate -> phosphate + thymidine  (cytoplasm)
   Note: added after the Biolog update (PR #149); thymidine 5'-monophosphate_P Source

2243. cytosol nonspecific dipeptidase (r_4439), EC 3.4.13.18
   H2O + Gly-Glu -> L-glutamate + L-glycine  (vacuole)
   Note: added after the Biolog update (PR #149); rhea:36463;Gly-Glu_N Source

2244. arabinose reductase (D-arabinose) (r_4491)
   D-arabinose + H+ + NADPH -> NADP(+) + D-arabinitol  (cytoplasm)
   Note: added after the Biolog update (PR #149); D-arabinose_C Source

2245. D-arabinitol:NAT 4-oxidoreductase (r_4492), EC 1.1.1.11
   NAD + D-arabinitol -> D-xylulose + H+ + NADH  (cytoplasm)
   Note: added after the Biolog update (PR #149); rhea:17921;D-arabinose_C Source

2246. Ketol-acid reductoisomerase, mitochondrial (r_4578)
   H+ + NADPH + 2-acetyllactic acid -> NADP(+) + (R)-2,3-dihydroxy-3-methylbutanoate  (cytoplasm)
   Note: metabolites observed in metabolomics data (PR #156) | model.S(2671,3939) curated (PR #222) | model.S(2670,3939) curated (PR #222) | model.S(601,3939) curated (PR #222)

2247. a-galactosidase (stachyose) (r_4585), EC 3.2.1.22
   H2O + stachyose -> D-galactose + raffinose  (cytoplasm)
   Note: metabolites observed in metabolomics data (PR #156)

2248. galactokinase (r_0458), EC 2.7.1.6
   ATP + D-galactose -> ADP + alpha-D-galactose 1-phosphate + H+  (cytoplasm)
   Genes: GAL1

2249. stachyose synthase (r_4586), EC 2.4.1.-
   sucrose + stachyose -> 2 raffinose  (cytoplasm)
   Note: metabolites observed in metabolomics data (PR #156)

2250. aldehyde dehydrogenase (1-propanol, NAD) (r_4653), EC 1.1.1.1
   H+ + NADH + propanal -> NAD + propanol  (mitochondrion)
   Genes: ADH4 or ADH3
   Note: added for FA ester pathways (PR #190)

2251. aldehyde dehydrogenase (methionol, NAD) (r_4662), EC 1.1.1.1
   H+ + NADH + methional -> NAD + methionol  (mitochondrion)
   Genes: ADH4 or ADH3
   Note: added for FA ester pathways (PR #190)

2252. aldehyde dehydrogenase (tyrosol, NAD) (r_4671), EC 1.1.1.1
   H+ + NADH + (4-hydroxyphenyl)acetaldehyde -> NAD + tyrosol  (mitochondrion)
   Genes: ADH4 or ADH3
   Note: added for FA ester pathways (PR #190)

2253. short-chain-fatty-acid-CoA ligase (propionate) (r_4679), EC 6.2.1.3
   ATP + CoA + propionate <-> AMP + diphosphate + propionyl-CoA  (peroxisome)
   Genes: FAA1 or FAA2 or FAA3 or FAA4
   Note: added for FA ester pathways (PR #190)

2254. glycerol-3-phosphate dehydrogenase (fad) (r_0490), EC 1.1.5.3
   FAD + glycerol 3-phosphate + H+ -> dihydroxyacetone phosphate + FADH2  (mitochondrion)
   Genes: GUT2
   Note: model.S(606,384) curated (PR #222)

2255. glycerol-3-phosphate dehydrogenase (NAD) (r_0492), EC 1.1.1.8
   dihydroxyacetone phosphate + H+ + NADH -> glycerol 3-phosphate + NAD  (mitochondrion)
   Genes: GPD2

2256. hydrogen peroxide reductase (thioredoxin) (r_0551), EC 1.11.1.15
   H+ + hydrogen peroxide + TRX1 -> 2 H2O + TRX1 disulphide  (mitochondrion)
   Genes: PRX1 and TRX3
   Note: MetaNetX ID curated (PR #220) | model.S(606,436) curated (PR #222)

2257. thioredoxin reductase (NADPH) (r_1039), EC 1.8.1.7, 1.8.1.9
   NADPH + TRX1 disulphide -> NADP(+) + TRX1  (mitochondrion)
   Genes: (TRX3 and TRR2) or (TRX3 and GLR1)
   Note: alternative MetaNetX ID MNXR137353 (PR #220) | model.S(606,797) curated (PR #222)

2258. isocitrate dehydrogenase (NADP+), peroxisomal (r_0661), EC 1.1.1.42
   isocitrate + NADP(+) -> 2-oxoglutarate + CO2 + NADPH  (peroxisome)
   Genes: IDP3

2259. fatty-acid--CoA ligase (hexadecenoate), peroxisome (r_2206), EC 6.2.1.3
   ATP + CoA + palmitoleate <-> AMP + diphosphate + palmitoleoyl-CoA(4-)  (peroxisome)
   Genes: FAA2

2260. peroxisomal acyl-CoA thioesterase (16:1) (r_2234), EC 3.1.2.2
   H2O + palmitoleoyl-CoA(4-) -> CoA + H+ + palmitoleate  (peroxisome)
   Genes: TES1

2261. acyl-CoA oxidase (palmitoleoyl-CoA) (r_2242), EC 1.3.3.6
   4 H+ + oxygen + palmitoleoyl-CoA(4-) -> hydrogen peroxide + trans-2,cis-9-hexadecadienoyl-CoA  (peroxisome)
   Genes: POX1
   Note: model.S(608,936) curated (PR #222)

2262. 2-enoyl-CoA hydratase (3-hydroxy-cis-hexadec-9-enoyl-CoA) (r_2260), EC 1.1.1.n12, 4.2.1.119
   H2O + trans-2,cis-9-hexadecadienoyl-CoA -> (R)-3-hydroxy-cis-hexadec-9-enoyl-CoA  (peroxisome)
   Genes: FOX2

2263. 3-hydroxyacyl-CoA dehydrogenase (3-oxo-cis-hexadec-9-enoyl-CoA) (r_2277), EC 1.1.1.n12, 4.2.1.119
   NAD + (R)-3-hydroxy-cis-hexadec-9-enoyl-CoA -> H+ + NADH + 3-oxo-cis-hexadec-9-enoyl-CoA  (peroxisome)
   Genes: FOX2

2264. acetyl-CoA C-acyltransferase (cis-tetradec-7-enoyl-CoA) (r_2289), EC 2.3.1.16
   CoA + 3-oxo-cis-hexadec-9-enoyl-CoA -> acetyl-CoA + cis-tetradec-7-enoyl-CoA  (peroxisome)
   Genes: POT1

2265. acyl-CoA oxidase (cis-tetradec-7-enoyl-CoA) (r_2243), EC 1.3.3.6
   oxygen + cis-tetradec-7-enoyl-CoA -> hydrogen peroxide + trans-2,cis-7-tetradecadienoyl-CoA  (peroxisome)
   Genes: POX1

2266. 2-enoyl-CoA hydratase (3-hydroxy-cis-tetradec-7-enoyl-CoA) (r_2261), EC 1.1.1.n12, 4.2.1.119
   H2O + trans-2,cis-7-tetradecadienoyl-CoA -> (R)-3-hydroxy-cis-tetradec-7-enoyl-CoA  (peroxisome)
   Genes: FOX2

2267. 3-hydroxyacyl-CoA dehydrogenase (3-oxo-cis-tetradec-7-enoyl-CoA) (r_2278), EC 1.1.1.n12, 4.2.1.119
   NAD + (R)-3-hydroxy-cis-tetradec-7-enoyl-CoA -> H+ + NADH + 3-oxo-cis-tetradec-7-enoyl-CoA  (peroxisome)
   Genes: FOX2

2268. acetyl-CoA C-acyltransferase (cis-dodec-5-enoyl-CoA) (r_2290), EC 2.3.1.16
   CoA + 3-oxo-cis-tetradec-7-enoyl-CoA -> acetyl-CoA + cis-dodec-5-enoyl-CoA  (peroxisome)
   Genes: POT1

2269. acyl-CoA oxidase (cis-dodec-5-enoyl-CoA) (r_2244), EC 1.3.3.6
   oxygen + cis-dodec-5-enoyl-CoA -> hydrogen peroxide + trans-2,cis-5-dodecadienoyl-CoA  (peroxisome)
   Genes: POX1

2270. 2-enoyl-CoA hydratase (3-hydroxy-cis-dodec-5-enoyl-CoA) (r_2262), EC 1.1.1.n12, 4.2.1.119
   H2O + trans-2,cis-5-dodecadienoyl-CoA -> (R)-3-hydroxy-cis-dodec-5-enoyl-CoA  (peroxisome)
   Genes: FOX2

2271. 3-hydroxyacyl-CoA dehydrogenase (3-oxo-cis-dodec-5-enoyl-CoA) (r_2279), EC 1.1.1.n12, 4.2.1.119
   NAD + (R)-3-hydroxy-cis-dodec-5-enoyl-CoA -> H+ + NADH + 3-oxo-cis-dodec-5-enoyl-CoA  (peroxisome)
   Genes: FOX2

2272. acetyl-CoA C-acyltransferase (cis-dec-3-enoyl-CoA) (r_2291), EC 2.3.1.16
   CoA + 3-oxo-cis-dodec-5-enoyl-CoA -> acetyl-CoA + cis-dec-3-enoyl-CoA  (peroxisome)
   Genes: POT1

2273. delta3,delta2-enoyl-CoA isomerase (cis-dec-3-enoyl-CoA) (r_2295), EC 5.3.3.8
   cis-dec-3-enoyl-CoA -> 4 H+ + trans-dec-2-enoyl-CoA  (peroxisome)
   Genes: ECI1
   Note: model.S(608,989) curated (PR #222)

2274. delta3,delta2-enoyl-CoA isomerase (trans-2,cis-5-dodecadienoyl-CoA) (r_2296), EC 5.3.3.8
   trans-2,cis-5-dodecadienoyl-CoA -> trans-3,cis-5-dodecadienoyl-CoA  (peroxisome)
   Genes: ECI1

2275. delta(3,5)-delta(2,4)-dienoyl-CoA isomerase (trans-3,cis-5-dodecadienoyl-CoA) (r_2301), EC 5.3.3.-
   trans-3,cis-5-dodecadienoyl-CoA -> trans-2,trans-4-dodecadienoyl-CoA  (peroxisome)
   Genes: DCI1

2276. 2,4-dienoyl-CoA reductase (trans-2,trans-4-dodecadienoyl-CoA) (r_2303), EC 1.3.1.34
   H+ + NADPH + trans-2,trans-4-dodecadienoyl-CoA -> NADP(+) + trans-dodec-3-enoyl-CoA  (peroxisome)
   Genes: SPS19

2277. delta3,delta2-enoyl-CoA isomerase (trans-dodec-3-enoyl-CoA) (r_2297), EC 5.3.3.8
   trans-dodec-3-enoyl-CoA -> 4 H+ + trans-dodec-2-enoyl-CoA  (peroxisome)
   Genes: ECI1
   Note: model.S(608,991) curated (PR #222)

2278. fatty-acid--CoA ligase (octadecenoate), peroxisome (r_2208), EC 6.2.1.3
   ATP + CoA + oleate <-> AMP + diphosphate + oleoyl-CoA  (peroxisome)
   Genes: FAA2

2279. peroxisomal acyl-CoA thioesterase (18:1) (r_2235), EC 3.1.2.2
   H2O + oleoyl-CoA -> CoA + H+ + oleate  (peroxisome)
   Genes: TES1

2280. acyl-CoA oxidase (oleoyl-CoA) (r_2245), EC 1.3.3.6
   oleoyl-CoA + oxygen -> hydrogen peroxide + trans-2,cis-9-octadecadienoyl-CoA  (peroxisome)
   Genes: POX1

2281. 2-enoyl-CoA hydratase (3-hydroxy-cis-octadec-9-enoyl-CoA) (r_2263), EC 1.1.1.n12, 4.2.1.119
   4 H+ + H2O + trans-2,cis-9-octadecadienoyl-CoA -> (R)-3-hydroxy-cis-octadec-9-enoyl-CoA  (peroxisome)
   Genes: FOX2
   Note: model.S(608,957) curated (PR #222)

2282. 3-hydroxyacyl-CoA dehydrogenase (3-oxo-cis-octadec-9-enoyl-CoA) (r_2280), EC 1.1.1.n12, 4.2.1.119
   NAD + (R)-3-hydroxy-cis-octadec-9-enoyl-CoA -> H+ + NADH + 3-oxo-cis-octadec-9-enoyl-CoA  (peroxisome)
   Genes: FOX2

2283. acetyl-CoA C-acyltransferase (cis-hexadec-7-enoyl-CoA) (r_2292), EC 2.3.1.16
   CoA + 3-oxo-cis-octadec-9-enoyl-CoA -> acetyl-CoA + cis-hexadec-7-enoyl-CoA  (peroxisome)
   Genes: POT1

2284. acyl-CoA oxidase (cis-hexadec-7-enoyl-CoA) (r_2246), EC 1.3.3.6
   oxygen + cis-hexadec-7-enoyl-CoA -> hydrogen peroxide + trans-2,cis-7-hexadecadienoyl-CoA  (peroxisome)
   Genes: POX1

2285. 2-enoyl-CoA hydratase (3-hydroxy-cis-hexadec-7-enoyl-CoA) (r_2264), EC 1.1.1.n12, 4.2.1.119
   H2O + trans-2,cis-7-hexadecadienoyl-CoA -> (R)-3-hydroxy-cis-hexadec-7-enoyl-CoA  (peroxisome)
   Genes: FOX2

2286. 3-hydroxyacyl-CoA dehydrogenase (3-oxo-cis-hexadec-7-enoyl-CoA) (r_2281), EC 1.1.1.n12, 4.2.1.119
   NAD + (R)-3-hydroxy-cis-hexadec-7-enoyl-CoA -> H+ + NADH + 3-oxo-cis-hexadec-7-enoyl-CoA  (peroxisome)
   Genes: FOX2

2287. acetyl-CoA C-acyltransferase (cis-tetradec-5-enoyl-CoA) (r_2293), EC 2.3.1.16
   CoA + 3-oxo-cis-hexadec-7-enoyl-CoA -> acetyl-CoA + cis-tetradec-5-enoyl-CoA  (peroxisome)
   Genes: POT1

2288. acyl-CoA oxidase (cis-tetradec-5-enoyl-CoA) (r_2247), EC 1.3.3.6
   oxygen + cis-tetradec-5-enoyl-CoA -> hydrogen peroxide + trans-2,cis-5-tetradecadienoyl-CoA  (peroxisome)
   Genes: POX1

2289. 2-enoyl-CoA hydratase (3-hydroxy-cis-tetradec-5-enoyl-CoA) (r_2265), EC 1.1.1.n12, 4.2.1.119
   H2O + trans-2,cis-5-tetradecadienoyl-CoA -> (R)-3-hydroxy-cis-tetradec-5-enoyl-CoA  (peroxisome)
   Genes: FOX2

2290. 3-hydroxyacyl-CoA dehydrogenase (3-oxo-cis-tetradec-5-enoyl-CoA) (r_2282), EC 1.1.1.n12, 4.2.1.119
   NAD + (R)-3-hydroxy-cis-tetradec-5-enoyl-CoA -> H+ + NADH + 3-oxo-cis-tetradec-5-enoyl-CoA  (peroxisome)
   Genes: FOX2

2291. acetyl-CoA C-acyltransferase (cis-dodec-3-enoyl-CoA) (r_2294), EC 2.3.1.16
   CoA + 3-oxo-cis-tetradec-5-enoyl-CoA -> acetyl-CoA + cis-dodec-3-enoyl-CoA  (peroxisome)
   Genes: POT1

2292. delta3,delta2-enoyl-CoA isomerase (cis-dodec-3-enoyl-CoA) (r_2298), EC 5.3.3.8
   cis-dodec-3-enoyl-CoA -> 4 H+ + trans-dodec-2-enoyl-CoA  (peroxisome)
   Genes: ECI1
   Note: model.S(608,992) curated (PR #222)

2293. delta3,delta2-enoyl-CoA isomerase (trans-2,cis-5-tetradecadienoyl-CoA) (r_2299), EC 5.3.3.8
   trans-2,cis-5-tetradecadienoyl-CoA -> trans-3,cis-5-tetradecadienoyl-CoA  (peroxisome)
   Genes: ECI1

2294. delta(3,5)-delta(2,4)-dienoyl-CoA isomerase (trans-3,cis-5-tetradecadienoyl-CoA) (r_2302), EC 5.3.3.-
   trans-3,cis-5-tetradecadienoyl-CoA -> trans-2,trans-4-tetradecadienoyl-CoA  (peroxisome)
   Genes: DCI1

2295. 2,4-dienoyl-CoA reductase (trans-2,trans-4-tetradecadienoyl-CoA) (r_2304), EC 1.3.1.34
   H+ + NADPH + trans-2,trans-4-tetradecadienoyl-CoA -> NADP(+) + trans-tetradec-3-enoyl-CoA  (peroxisome)
   Genes: SPS19

2296. delta3,delta2-enoyl-CoA isomerase (trans-tetradec-3-enoyl-CoA) (r_2300), EC 5.3.3.8
   trans-tetradec-3-enoyl-CoA -> 4 H+ + trans-tetradec-2-enoyl-CoA  (peroxisome)
   Genes: ECI1
   Note: model.S(608,994) curated (PR #222)

2297. PA phosphatase (1-16:0, 2-16:1), vacuolar membrane (r_2352), EC 3.1.3.4, 3.1.3.81
   phosphatidate (1-16:0, 2-16:1) + H2O -> phosphate + diglyceride (1-16:0, 2-16:1) + 2 H+  (vacuolar membrane)
   Genes: DPP1
   Note: model.S(1658,1044) curated (PR #222)

2298. PA phosphatase (1-16:0, 2-18:1), vacuolar membrane (r_2353), EC 3.1.3.4, 3.1.3.81
   H2O + phosphatidate (1-16:0, 2-18:1) -> phosphate + diglyceride (1-16:0, 2-18:1) + 2 H+  (vacuolar membrane)
   Genes: DPP1
   Note: model.S(1658,1045) curated (PR #222)

2299. PA phosphatase (1-16:1, 2-16:1), vacuolar membrane (r_2354), EC 3.1.3.4, 3.1.3.81
   H2O + phosphatidate (1-16:1, 2-16:1) -> phosphate + diglyceride (1-16:1, 2-16:1) + 2 H+  (vacuolar membrane)
   Genes: DPP1
   Note: model.S(1658,1046) curated (PR #222)

2300. PA phosphatase (1-16:1, 2-18:1), vacuolar membrane (r_2355), EC 3.1.3.4, 3.1.3.81
   H2O + phosphatidate (1-16:1, 2-18:1) -> phosphate + diglyceride (1-16:1, 2-18:1) + 2 H+  (vacuolar membrane)
   Genes: DPP1
   Note: model.S(1658,1047) curated (PR #222)

2301. PA phosphatase (1-18:0, 2-16:1), vacuolar membrane (r_2356), EC 3.1.3.4, 3.1.3.81
   H2O + phosphatidate (1-18:0, 2-16:1) -> phosphate + diglyceride (1-18:0, 2-16:1) + 2 H+  (vacuolar membrane)
   Genes: DPP1
   Note: model.S(1658,1048) curated (PR #222)

2302. PA phosphatase (1-18:0, 2-18:1), vacuolar membrane (r_2357), EC 3.1.3.4, 3.1.3.81
   H2O + phosphatidate (1-18:0, 2-18:1) -> phosphate + diglyceride (1-18:0, 2-18:1) + 2 H+  (vacuolar membrane)
   Genes: DPP1
   Note: model.S(1658,1049) curated (PR #222)

2303. PA phosphatase (1-18:1, 2-16:1), vacuolar membrane (r_2358), EC 3.1.3.4, 3.1.3.81
   H2O + phosphatidate (1-18:1, 2-16:1) -> phosphate + diglyceride (1-18:1, 2-16:1) + 2 H+  (vacuolar membrane)
   Genes: DPP1
   Note: model.S(1658,1050) curated (PR #222)

2304. PA phosphatase (1-18:1, 2-18:1), vacuolar membrane (r_2359), EC 3.1.3.4, 3.1.3.81
   H2O + phosphatidate (1-18:1, 2-18:1) -> phosphate + diglyceride (1-18:1, 2-18:1) + 2 H+  (vacuolar membrane)
   Genes: DPP1
   Note: model.S(1658,1051) curated (PR #222)

2305. PA phosphatase (1-16:0, 2-16:1), Golgi membrane (r_2360), EC 3.1.3.-, 3.1.3.4
   phosphatidate (1-16:0, 2-16:1) + H2O -> phosphate + diglyceride (1-16:0, 2-16:1) + 2 H+  (Golgi membrane)
   Genes: LPP1
   Note: model.S(1640,1052) curated (PR #222)

2306. PA phosphatase (1-16:0, 2-18:1), Golgi membrane (r_2361), EC 3.1.3.-, 3.1.3.4
   H2O + phosphatidate (1-16:0, 2-18:1) -> phosphate + diglyceride (1-16:0, 2-18:1) + 2 H+  (Golgi membrane)
   Genes: LPP1
   Note: model.S(1640,1053) curated (PR #222)

2307. PA phosphatase (1-16:1, 2-16:1), Golgi membrane (r_2362), EC 3.1.3.-, 3.1.3.4
   H2O + phosphatidate (1-16:1, 2-16:1) -> phosphate + diglyceride (1-16:1, 2-16:1) + 2 H+  (Golgi membrane)
   Genes: LPP1
   Note: model.S(1640,1054) curated (PR #222)

2308. PA phosphatase (1-16:1, 2-18:1), Golgi membrane (r_2363), EC 3.1.3.-, 3.1.3.4
   H2O + phosphatidate (1-16:1, 2-18:1) -> phosphate + diglyceride (1-16:1, 2-18:1) + 2 H+  (Golgi membrane)
   Genes: LPP1
   Note: model.S(1640,1055) curated (PR #222)

2309. PA phosphatase (1-18:0, 2-16:1), Golgi membrane (r_2364), EC 3.1.3.-, 3.1.3.4
   H2O + phosphatidate (1-18:0, 2-16:1) -> phosphate + diglyceride (1-18:0, 2-16:1) + 2 H+  (Golgi membrane)
   Genes: LPP1
   Note: model.S(1640,1056) curated (PR #222)

2310. PA phosphatase (1-18:0, 2-18:1), Golgi membrane (r_2365), EC 3.1.3.-, 3.1.3.4
   H2O + phosphatidate (1-18:0, 2-18:1) -> phosphate + diglyceride (1-18:0, 2-18:1) + 2 H+  (Golgi membrane)
   Genes: LPP1
   Note: model.S(1640,1057) curated (PR #222)

2311. PA phosphatase (1-18:1, 2-16:1), Golgi membrane (r_2366), EC 3.1.3.-, 3.1.3.4
   H2O + phosphatidate (1-18:1, 2-16:1) -> phosphate + diglyceride (1-18:1, 2-16:1) + 2 H+  (Golgi membrane)
   Genes: LPP1
   Note: model.S(1640,1058) curated (PR #222)

2312. PA phosphatase (1-18:1, 2-18:1), Golgi membrane (r_2367), EC 3.1.3.-, 3.1.3.4
   H2O + phosphatidate (1-18:1, 2-18:1) -> phosphate + diglyceride (1-18:1, 2-18:1) + 2 H+  (Golgi membrane)
   Genes: LPP1
   Note: model.S(1640,1059) curated (PR #222)

2313. DGPP phosphatase (1-16:0, 2-16:1), vacuolar membrane (r_3224), EC 3.1.3.4, 3.1.3.81
   H2O + 1,2-diacylglycerol 3-diphosphate (1-16:0, 2-16:1) -> phosphatidate (1-16:0, 2-16:1) + phosphate + 2 H+  (vacuolar membrane)
   Genes: DPP1
   Note: model.S(1658,1898) curated (PR #222)

2314. PA kinase (1-16:0, 2-16:1), vacuolar membrane (r_3340)
   phosphatidate (1-16:0, 2-16:1) + H+ + ATP <-> ADP + 1,2-diacylglycerol 3-diphosphate (1-16:0, 2-16:1)  (vacuolar membrane)
   Note: model.S(1658,2942) curated (PR #222)

2315. DGPP phosphatase (1-16:1, 2-16:1), vacuolar membrane (r_3225), EC 3.1.3.4, 3.1.3.81
   H2O + 1,2-diacylglycerol 3-diphosphate (1-16:1, 2-16:1) -> phosphate + phosphatidate (1-16:1, 2-16:1) + 2 H+  (vacuolar membrane)
   Genes: DPP1
   Note: model.S(1658,1899) curated (PR #222)

2316. PA kinase (1-16:1, 2-16:1), vacuolar membrane (r_3341)
   phosphatidate (1-16:1, 2-16:1) + H+ + ATP <-> ADP + 1,2-diacylglycerol 3-diphosphate (1-16:1, 2-16:1)  (vacuolar membrane)
   Note: model.S(1658,2943) curated (PR #222)

2317. DGPP phosphatase (1-18:0, 2-16:1), vacuolar membrane (r_3226), EC 3.1.3.4, 3.1.3.81
   H2O + 1,2-diacylglycerol 3-diphosphate (1-18:0, 2-16:1) -> phosphate + phosphatidate (1-18:0, 2-16:1) + 2 H+  (vacuolar membrane)
   Genes: DPP1
   Note: model.S(1658,1900) curated (PR #222)

2318. PA kinase (1-18:0, 2-16:1), vacuolar membrane (r_3342)
   phosphatidate (1-18:0, 2-16:1) + H+ + ATP <-> ADP + 1,2-diacylglycerol 3-diphosphate (1-18:0, 2-16:1)  (vacuolar membrane)
   Note: model.S(1658,2944) curated (PR #222)

2319. DGPP phosphatase (1-18:1, 2-16:1), vacuolar membrane (r_3227), EC 3.1.3.4, 3.1.3.81
   H2O + 1,2-diacylglycerol 3-diphosphate (1-18:1, 2-16:1) -> phosphate + phosphatidate (1-18:1, 2-16:1) + 2 H+  (vacuolar membrane)
   Genes: DPP1
   Note: model.S(1658,1901) curated (PR #222)

2320. PA kinase (1-18:1, 2-16:1), vacuolar membrane (r_3343)
   phosphatidate (1-18:1, 2-16:1) + H+ + ATP <-> ADP + 1,2-diacylglycerol 3-diphosphate (1-18:1, 2-16:1)  (vacuolar membrane)
   Note: model.S(1658,2945) curated (PR #222)

2321. DGPP phosphatase (1-16:0, 2-18:1), vacuolar membrane (r_3228), EC 3.1.3.4, 3.1.3.81
   H2O + 1,2-diacylglycerol 3-diphosphate (1-16:0, 2-18:1) -> phosphate + phosphatidate (1-16:0, 2-18:1) + 2 H+  (vacuolar membrane)
   Genes: DPP1
   Note: model.S(1658,1902) curated (PR #222)

2322. PA kinase (1-16:0, 2-18:1), vacuolar membrane (r_3344)
   phosphatidate (1-16:0, 2-18:1) + H+ + ATP <-> ADP + 1,2-diacylglycerol 3-diphosphate (1-16:0, 2-18:1)  (vacuolar membrane)
   Note: model.S(1658,2946) curated (PR #222)

2323. DGPP phosphatase (1-16:1, 2-18:1), vacuolar membrane (r_3229), EC 3.1.3.4, 3.1.3.81
   H2O + 1,2-diacylglycerol 3-diphosphate (1-16:1, 2-18:1) -> phosphate + phosphatidate (1-16:1, 2-18:1) + 2 H+  (vacuolar membrane)
   Genes: DPP1
   Note: model.S(1658,1903) curated (PR #222)

2324. PA kinase (1-16:1, 2-18:1), vacuolar membrane (r_3345)
   phosphatidate (1-16:1, 2-18:1) + H+ + ATP <-> ADP + 1,2-diacylglycerol 3-diphosphate (1-16:1, 2-18:1)  (vacuolar membrane)
   Note: model.S(1658,2947) curated (PR #222)

2325. DGPP phosphatase (1-18:0, 2-18:1), vacuolar membrane (r_3230), EC 3.1.3.4, 3.1.3.81
   H2O + 1,2-diacylglycerol 3-diphosphate (1-18:0, 2-18:1) -> phosphate + phosphatidate (1-18:0, 2-18:1) + 2 H+  (vacuolar membrane)
   Genes: DPP1
   Note: model.S(1658,1904) curated (PR #222)

2326. PA kinase (1-18:0, 2-18:1), vacuolar membrane (r_3346)
   phosphatidate (1-18:0, 2-18:1) + H+ + ATP <-> ADP + 1,2-diacylglycerol 3-diphosphate (1-18:0, 2-18:1)  (vacuolar membrane)
   Note: model.S(1658,2948) curated (PR #222)

2327. DGPP phosphatase (1-18:1, 2-18:1), vacuolar membrane (r_3231), EC 3.1.3.4, 3.1.3.81
   H2O + 1,2-diacylglycerol 3-diphosphate (1-18:1, 2-18:1) -> phosphate + phosphatidate (1-18:1, 2-18:1) + 2 H+  (vacuolar membrane)
   Genes: DPP1
   Note: model.S(1658,1905) curated (PR #222)

2328. PA kinase (1-18:1, 2-18:1), vacuolar membrane (r_3347)
   phosphatidate (1-18:1, 2-18:1) + H+ + ATP <-> ADP + 1,2-diacylglycerol 3-diphosphate (1-18:1, 2-18:1)  (vacuolar membrane)
   Note: model.S(1658,2949) curated (PR #222)

2329. DGPP phosphatase (1-16:0, 2-16:1), Golgi membrane (r_3232), EC 3.1.3.-, 3.1.3.4
   H2O + 1,2-diacylglycerol 3-diphosphate (1-16:0, 2-16:1) -> phosphatidate (1-16:0, 2-16:1) + phosphate + 2 H+  (Golgi membrane)
   Genes: LPP1
   Note: model.S(1640,1906) curated (PR #222)

2330. PA kinase (1-16:0, 2-16:1), Golgi membrane (r_3332)
   phosphatidate (1-16:0, 2-16:1) + H+ + ATP <-> ADP + 1,2-diacylglycerol 3-diphosphate (1-16:0, 2-16:1)  (Golgi membrane)
   Note: model.S(1640,2934) curated (PR #222)

2331. DGPP phosphatase (1-16:1, 2-16:1), Golgi membrane (r_3233), EC 3.1.3.-, 3.1.3.4
   H2O + 1,2-diacylglycerol 3-diphosphate (1-16:1, 2-16:1) -> phosphate + phosphatidate (1-16:1, 2-16:1) + 2 H+  (Golgi membrane)
   Genes: LPP1
   Note: model.S(1640,1907) curated (PR #222)

2332. PA kinase (1-16:1, 2-16:1), Golgi membrane (r_3333)
   phosphatidate (1-16:1, 2-16:1) + H+ + ATP <-> ADP + 1,2-diacylglycerol 3-diphosphate (1-16:1, 2-16:1)  (Golgi membrane)
   Note: model.S(1640,2935) curated (PR #222)

2333. DGPP phosphatase (1-18:0, 2-16:1), Golgi membrane (r_3234), EC 3.1.3.-, 3.1.3.4
   H2O + 1,2-diacylglycerol 3-diphosphate (1-18:0, 2-16:1) -> phosphate + phosphatidate (1-18:0, 2-16:1) + 2 H+  (Golgi membrane)
   Genes: LPP1
   Note: model.S(1640,1908) curated (PR #222)

2334. PA kinase (1-18:0, 2-16:1), Golgi membrane (r_3334)
   phosphatidate (1-18:0, 2-16:1) + H+ + ATP <-> ADP + 1,2-diacylglycerol 3-diphosphate (1-18:0, 2-16:1)  (Golgi membrane)
   Note: model.S(1640,2936) curated (PR #222)

2335. DGPP phosphatase (1-18:1, 2-16:1), Golgi membrane (r_3235), EC 3.1.3.-, 3.1.3.4
   H2O + 1,2-diacylglycerol 3-diphosphate (1-18:1, 2-16:1) -> phosphate + phosphatidate (1-18:1, 2-16:1) + 2 H+  (Golgi membrane)
   Genes: LPP1
   Note: model.S(1640,1909) curated (PR #222)

2336. PA kinase (1-18:1, 2-16:1), Golgi membrane (r_3335)
   phosphatidate (1-18:1, 2-16:1) + H+ + ATP <-> ADP + 1,2-diacylglycerol 3-diphosphate (1-18:1, 2-16:1)  (Golgi membrane)
   Note: model.S(1640,2937) curated (PR #222)

2337. DGPP phosphatase (1-16:0, 2-18:1), Golgi membrane (r_3236), EC 3.1.3.-, 3.1.3.4
   H2O + 1,2-diacylglycerol 3-diphosphate (1-16:0, 2-18:1) -> phosphate + phosphatidate (1-16:0, 2-18:1) + 2 H+  (Golgi membrane)
   Genes: LPP1
   Note: model.S(1640,1910) curated (PR #222)

2338. PA kinase (1-16:0, 2-18:1), Golgi membrane (r_3336)
   phosphatidate (1-16:0, 2-18:1) + H+ + ATP <-> ADP + 1,2-diacylglycerol 3-diphosphate (1-16:0, 2-18:1)  (Golgi membrane)
   Note: model.S(1640,2938) curated (PR #222)

2339. DGPP phosphatase (1-16:1, 2-18:1), Golgi membrane (r_3237), EC 3.1.3.-, 3.1.3.4
   H2O + 1,2-diacylglycerol 3-diphosphate (1-16:1, 2-18:1) -> phosphate + phosphatidate (1-16:1, 2-18:1) + 2 H+  (Golgi membrane)
   Genes: LPP1
   Note: model.S(1640,1911) curated (PR #222)

2340. PA kinase (1-16:1, 2-18:1), Golgi membrane (r_3337)
   phosphatidate (1-16:1, 2-18:1) + H+ + ATP <-> ADP + 1,2-diacylglycerol 3-diphosphate (1-16:1, 2-18:1)  (Golgi membrane)
   Note: model.S(1640,2939) curated (PR #222)

2341. DGPP phosphatase (1-18:0, 2-18:1), Golgi membrane (r_3238), EC 3.1.3.-, 3.1.3.4
   H2O + 1,2-diacylglycerol 3-diphosphate (1-18:0, 2-18:1) -> phosphate + phosphatidate (1-18:0, 2-18:1) + 2 H+  (Golgi membrane)
   Genes: LPP1
   Note: model.S(1640,1912) curated (PR #222)

2342. PA kinase (1-18:0, 2-18:1), Golgi membrane (r_3338)
   phosphatidate (1-18:0, 2-18:1) + H+ + ATP <-> ADP + 1,2-diacylglycerol 3-diphosphate (1-18:0, 2-18:1)  (Golgi membrane)
   Note: model.S(1640,2940) curated (PR #222)

2343. DGPP phosphatase (1-18:1, 2-18:1), Golgi membrane (r_3239), EC 3.1.3.-, 3.1.3.4
   H2O + 1,2-diacylglycerol 3-diphosphate (1-18:1, 2-18:1) -> phosphate + phosphatidate (1-18:1, 2-18:1) + 2 H+  (Golgi membrane)
   Genes: LPP1
   Note: model.S(1640,1913) curated (PR #222)

2344. PA kinase (1-18:1, 2-18:1), Golgi membrane (r_3339)
   phosphatidate (1-18:1, 2-18:1) + H+ + ATP <-> ADP + 1,2-diacylglycerol 3-diphosphate (1-18:1, 2-18:1)  (Golgi membrane)
   Note: model.S(1640,2941) curated (PR #222)

2345. palmitoyl-CoA hydrolase (r_4583), EC 3.1.2.-, 3.1.2.2
   H2O + trans-2,cis-9-octadecadienoyl-CoA -> CoA + H+ + (9Z,12Z)-octadecadienoate  (cytoplasm)
   Note: metabolites observed in metabolomics data (PR #156)

2346. long-chain-fatty-acid---CoA ligase (r_4584), EC 6.2.1.3
   ATP + CoA + (9Z,12Z)-octadecadienoate -> AMP + diphosphate + trans-2,cis-9-octadecadienoyl-CoA  (cytoplasm)
   Note: metabolites observed in metabolomics data (PR #156)